light reactions in Arabidopsis thaliana
Subsystem of Arnold2014_WT_cold_Loopless_Cyclic (HAHerrmann/FluxSamplingCol0Fum2), a genome-scale metabolic model of Arabidopsis thaliana. It holds 6 reactions and 55 genes.

1. photosystem II (PSII_h), EC 1.10.3.9
   4 Photon [chloroplast] + 2 H2O, water [chloroplast] + 2 Oxidized plastoquinone [chloroplast] + 4 H+, proton [chloroplast] -> O2, oxygen [chloroplast] + 2 Reduced plastoquinone [chloroplast] + 4 H+, proton [lumen]
   Genes: 2*(psbA [ATCG00020] and psbB [ATCG00680] and psbC [ATCG00280] and psbD [ATCG00270] and psbE [ATCG00580] and psbF [ATCG00570] and psbH [ATCG00710] and psbI [ATCG00080] and psbJ [ATCG00550] and psbK [ATCG00070] and psbL [ATCG00560] and psbM [ATCG00220] and psbN [ATCG00700] and (PSBO1 [AT5G66570] or PSBO2 [AT3G50820]) and PSBP-1 [AT1G06680] and (PSBQA [AT4G21280] or PSBQ-2 [AT4G05180]) and PSBR [AT1G79040] and NPQ4 [AT1G44575] and psbT [ATCG00690] and PSBTN [AT3G21055] and PSBW [AT2G30570] and PSBX [AT2G06520] and PSBY [AT1G67740] and psbZ [ATCG00300])

2. ATPase_h, EC 3.6.3.14
   3 ADP [chloroplast] + 3 Orthophosphate [chloroplast] + 14 H+, proton [lumen] <-> 3 ATP [chloroplast] + 3 H2O, water [chloroplast] + 11 H+, proton [chloroplast]
   Genes: FNR1 [AT5G66190] and FNR2 [AT1G20020]

3. cytochrom b6f complex (Cytb6f_h), EC 1.10.99.1
   2 Oxidized plastocyanin [chloroplast] + Reduced plastoquinone [chloroplast] + 2 H+, proton [chloroplast] -> 2 Reduced plastocyanin [chloroplast] + Oxidized plastoquinone [chloroplast] + 4 H+, proton [lumen]
   Genes: 2*(petA [ATCG00540] and petB [ATCG00720] and PETC [AT4G03280] and petD [ATCG00730] and petG [ATCG00600] and petL [ATCG00590] and AT2G26500 and petN [ATCG00210])

4. photosystem I (PSI_h), EC 1.97.1.12
   Oxidized ferredoxin + Reduced plastocyanin + Photon -> Reduced ferredoxin + Oxidized plastocyanin  (chloroplast)
   Genes: psaA [ATCG00350] and psaB [ATCG00340] and psaC [ATCG01060] and (PSAD-1 [AT4G02770] or PSAD-2 [AT1G03130]) and (PSAE-1 [AT4G28750] or PSAE-2 [AT2G20260]) and PSAF [AT1G31330] and PSAG [AT1G55670] and (PSAH-1 [AT3G16140] or PSAH2 [AT1G52230]) and psaI [ATCG00510] and psaJ [ATCG00630] and PSAK [AT1G30380] and PSAL [AT4G12800] and PSAN [AT5G64040] and PSAO [AT1G08380] and PSI-P [AT2G46820]

5. ferredoxin-NADP reductase (Fd-NADPR_h), EC 1.18.1.2
   2 Reduced ferredoxin + NADP+ + H+, proton -> 2 Oxidized ferredoxin + NADPH  (chloroplast)
   Genes: FNR1 [AT5G66190] and FNR2 [AT1G20020]

6. Cyclic_e (CyclicE)
   2 H+, proton + 2 Reduced ferredoxin + Oxidized plastoquinone -> 2 Oxidized ferredoxin + Reduced plastoquinone  (chloroplast) Closed in the default model.